One subsystem of AGORA2 Mycobacterium abscessus 5S 1215, a genome-scale metabolic model of Mycobacterium abscessus 5S 1215, version 2.01: 5 reactions and 7 genes.
Reactions are grouped by the subsystem they have in other AGORA2 strains.

- 2-Hydroxymuconate <-> 4-Oxalocrotonate in the cytoplasm. 4-oxalocrotonate tautomerase (EC 5.3.2.6), encoded by HJ84_RS04100.
- benzoate + H+ + NADH + O2 -> cis-1,2-dihydroxycyclohexa-3,5-diene-1-carboxylate + NAD+ in the cytoplasm. benzoate 1,2-dioxygenase (EC 1.14.12.10), encoded by HJ84_RS0125495.
- benzoate + H+ + NADPH + O2 -> cis-1,2-dihydroxycyclohexa-3,5-diene-1-carboxylate + NADP+ in the cytoplasm. Benzoate 1,2-dioxygenase, NADP (EC 1.14.12.10), encoded by HJ84_RS0125495.
- 5-Oxo-4,5-dihydrofuran-2-acetate + H2O -> 3-Oxoadipate + H+ in the cytoplasm. 3-oxoadipate enol-lactone hydrolase (EC 3.1.1.24), encoded by HJ84_RS05285 or HJ84_RS09710 or HJ84_RS09700 or HJ84_RS24915.
- 2-Carboxy-2,5-dihydro-5-oxofuran-2-acetate <-> 3-Carboxy-cis,cis-muconate + H+ in the cytoplasm. 2-Carboxy-2,5-dihydro-5-oxofuran-2-acetate lyase (decyclizing) (EC 5.5.1.2), encoded by HJ84_RS03590.

Subsystem: Benzoate degradation